The Consensus Genome-Scale Metabolic Model of Yeast (hongzhonglu/digital_cell_course): Fatty acid degradation
Organism: Saccharomyces cerevisiae S288C
20 reactions and 2 genes.

1. acetyl-CoA C-acyltransferase (palmitoyl-CoA), EC 2.3.1.16
   3-oxooctadecanoyl-CoA + CoA -> acetyl-CoA + palmitoyl-CoA  (peroxisome)
   Genes: POT1 [YIL160C]

2. acetyl-CoA C-acyltransferase (tetracosanoyl-CoA), EC 2.3.1.16
   3-oxohexacosanoyl-CoA + CoA -> acetyl-CoA + tetracosanoyl-CoA  (peroxisome)
   Genes: POT1 [YIL160C]

3. acetyl-CoA C-acyltransferase (myristoyl-CoA), EC 2.3.1.16
   3-oxopalmitoyl-CoA + CoA -> acetyl-CoA + myristoyl-CoA  (peroxisome)
   Genes: POT1 [YIL160C]

4. acetyl-CoA C-acetyltransferase, EC 2.3.1.9
   2 acetyl-CoA <-> acetoacetyl-CoA + CoA  (cytoplasm)
   Genes: ERG10 [YPL028W]

5. acetyl-CoA C-acetyltransferase, EC 2.3.1.9
   2 acetyl-CoA <-> acetoacetyl-CoA + CoA  (mitochondrion)
   Genes: ERG10 [YPL028W]

6. acetyl-CoA C-acyltransferase (lauroyl-CoA), EC 2.3.1.16
   3-oxotetradecanoyl-CoA + CoA -> acetyl-CoA + lauroyl-CoA  (peroxisome)
   Genes: POT1 [YIL160C]

7. acetyl-CoA C-acyltransferase (octanoyl-CoA), EC 2.3.1.16
   3-oxodecanoyl-CoA + CoA -> acetyl-CoA + octanoyl-CoA  (peroxisome)
   Genes: POT1 [YIL160C]

8. acetyl-CoA C-acyltransferase (decanoyl-CoA), EC 2.3.1.16
   3-oxolauroyl-CoA + CoA -> acetyl-CoA + decanoyl-CoA  (peroxisome)
   Genes: POT1 [YIL160C]

9. acetyl-CoA C-acyltransferase (acetyl-CoA), EC 2.3.1.16
   CoA + acetoacetyl-CoA -> 2 acetyl-CoA  (peroxisome)
   Genes: POT1 [YIL160C]
   Evidence: PMID 12697341

10. acetyl-CoA C-acyltransferase (butanoyl-CoA), EC 2.3.1.16
   CoA + 3-oxohexanoyl-CoA -> acetyl-CoA + butanoyl-CoA  (peroxisome)
   Genes: POT1 [YIL160C]
   Evidence: PMID 12697341

11. acetyl-CoA C-acyltransferase (hexanoyl-CoA), EC 2.3.1.16
   CoA + 3-oxooctanoyl-CoA -> acetyl-CoA + hexanoyl-CoA  (peroxisome)
   Genes: POT1 [YIL160C]
   Evidence: PMID 12697341

12. acetyl-CoA C-acyltransferase (stearoyl-CoA), EC 2.3.1.16
   CoA + 3-oxoicosanoyl-CoA -> acetyl-CoA + stearoyl-CoA  (peroxisome)
   Genes: POT1 [YIL160C]
   Evidence: PMID 12697341

13. acetyl-CoA C-acyltransferase (icosanoyl-CoA), EC 2.3.1.16
   CoA + 3-oxodocosanoyl-CoA -> acetyl-CoA + icosanoyl-CoA  (peroxisome)
   Genes: POT1 [YIL160C]
   Evidence: PMID 12697341

14. acetyl-CoA C-acyltransferase (docosanoyl-CoA), EC 2.3.1.16
   CoA + 3-oxotetracosanoyl-CoA -> acetyl-CoA + docosanoyl-CoA  (peroxisome)
   Genes: POT1 [YIL160C]
   Evidence: PMID 12697341

15. acetyl-CoA C-acyltransferase (cis-tetradec-7-enoyl-CoA), EC 2.3.1.16
   CoA + 3-oxo-cis-hexadec-9-enoyl-CoA -> acetyl-CoA + cis-tetradec-7-enoyl-CoA  (peroxisome)
   Genes: POT1 [YIL160C]
   Evidence: PMID 12697341

16. acetyl-CoA C-acyltransferase (cis-dodec-5-enoyl-CoA), EC 2.3.1.16
   CoA + 3-oxo-cis-tetradec-7-enoyl-CoA -> acetyl-CoA + cis-dodec-5-enoyl-CoA  (peroxisome)
   Genes: POT1 [YIL160C]
   Evidence: PMID 12697341

17. acetyl-CoA C-acyltransferase (cis-dec-3-enoyl-CoA), EC 2.3.1.16
   CoA + 3-oxo-cis-dodec-5-enoyl-CoA -> acetyl-CoA + cis-dec-3-enoyl-CoA  (peroxisome)
   Genes: POT1 [YIL160C]
   Evidence: PMID 12697341

18. acetyl-CoA C-acyltransferase (cis-hexadec-7-enoyl-CoA), EC 2.3.1.16
   CoA + 3-oxo-cis-octadec-9-enoyl-CoA -> acetyl-CoA + cis-hexadec-7-enoyl-CoA  (peroxisome)
   Genes: POT1 [YIL160C]
   Evidence: PMID 12697341

19. acetyl-CoA C-acyltransferase (cis-tetradec-5-enoyl-CoA), EC 2.3.1.16
   CoA + 3-oxo-cis-hexadec-7-enoyl-CoA -> acetyl-CoA + cis-tetradec-5-enoyl-CoA  (peroxisome)
   Genes: POT1 [YIL160C]
   Evidence: PMID 12697341

20. acetyl-CoA C-acyltransferase (cis-dodec-3-enoyl-CoA), EC 2.3.1.16
   CoA + 3-oxo-cis-tetradec-5-enoyl-CoA -> acetyl-CoA + cis-dodec-3-enoyl-CoA  (peroxisome)
   Genes: POT1 [YIL160C]
   Evidence: PMID 12697341

Genes: POT1, ERG10